bin59.mdl (vicru93/Community-scale-metabolic-modelling-in-AD): Glycine, serine and threonine metabolism
Organism: an organism or community that the file does not name
17 reactions and 32 genes.
The model file names no subsystems; reactions are grouped by the subsystem or pathway that their identifiers have in BiGG, VMH, KEGG or MetaCyc, so a group may be only a fragment of its pathway.

- ATP + Glycerate => ADP + H+ + 3-Phosphoglycerate in the cytosol. ATP:(R)-glycerate 3-phosphotransferase (EC 2.7.1.31), encoded by bin59.fa_assembly.RAST.CDS.816 and bin59.fa_assembly.RAST.CDS.816_mRNA.
- H2O + O2 + Sarcosine => H2O2 + Glycine + Formaldehyde in the cytosol. Sarcosine:oxygen oxidoreductase (demethylating) (EC 1.5.3.1), encoded by bin59.fa_assembly.RAST.CDS.1381_mRNA and bin59.fa_assembly.RAST.CDS.111_mRNA and bin59.fa_assembly.RAST.CDS.1380_mRNA and bin59.fa_assembly.RAST.CDS.1382_mRNA and bin59.fa_assembly.RAST.CDS.57 and bin59.fa_assembly.RAST.CDS.57_mRNA and bin59.fa_assembly.RAST.CDS.111 and bin59.fa_assembly.RAST.CDS.1382 and bin59.fa_assembly.RAST.CDS.1381 and bin59.fa_assembly.RAST.CDS.1380.
- H2O + Glycine + 5-10-Methylenetetrahydrofolate <=> L-Serine + Tetrahydrofolate in the cytosol. 5,10-Methylenetetrahydrofolate:glycine hydroxymethyltransferase (EC 2.1.2.1), encoded by bin59.fa_assembly.RAST.CDS.1091_mRNA and bin59.fa_assembly.RAST.CDS.1091.
- L-Serine => NH3 + Pyruvate in the cytosol. L-serine ammonia-lyase (EC 4.3.1.17, 4.3.1.19), encoded by bin59.fa_assembly.RAST.CDS.1705.
- Tetrahydrofolate + S-Aminomethyldihydrolipoylprotein => NH3 + 5-10-Methylenetetrahydrofolate + Dihydrolipolprotein in the cytosol. S-aminomethyldihydrolipoylprotein:(6S)-tetrahydrofolate aminomethyltransferase (ammonia-forming) (EC 2.1.2.10), encoded by bin59.fa_assembly.RAST.CDS.473_mRNA and bin59.fa_assembly.RAST.CDS.474 and bin59.fa_assembly.RAST.CDS.473 and bin59.fa_assembly.RAST.CDS.474_mRNA.
- NAD + Dihydrolipolprotein <=> NADH + H+ + Lipoylprotein in the cytosol. dihydrolipoylprotein:NAD+ oxidoreductase (EC 1.8.1.4), encoded by bin59.fa_assembly.RAST.CDS.477 and bin59.fa_assembly.RAST.CDS.477_mRNA.
- Glycine + H+ + Lipoylprotein => CO2 + S-Aminomethyldihydrolipoylprotein in the cytosol. glycine:lipoylprotein oxidoreductase (decarboxylating and acceptor-aminomethylating) (EC 1.4.4.2), encoded by (bin59.fa_assembly.RAST.CDS.476 and bin59.fa_assembly.RAST.CDS.476_mRNA) or (bin59.fa_assembly.RAST.CDS.475 and bin59.fa_assembly.RAST.CDS.475_mRNA).
- L-Threonine <=> Glycine + Acetaldehyde in the cytosol. L-threonine acetaldehyde-lyase (glycine-forming) (EC 4.1.2.5), encoded by bin59.fa_assembly.RAST.CDS.633 and bin59.fa_assembly.RAST.CDS.633_mRNA.
- L-Allothreonine <=> Glycine + Acetaldehyde in the cytosol. L-Allothreonine acetaldehyde-lyase (EC 4.1.2.48, 4.1.2.49, 4.1.2.5), encoded by bin59.fa_assembly.RAST.CDS.633 and bin59.fa_assembly.RAST.CDS.633_mRNA.
- Acetyl-CoA + Glycine => CoA + L-2-Amino-acetoacetate in the cytosol. Acetyl-CoA:glycine C-acetyltransferase (EC 2.3.1.29), encoded by bin59.fa_assembly.RAST.CDS.610 and bin59.fa_assembly.RAST.CDS.610_mRNA.
- NAD + L-Threonine <=> NADH + H+ + L-2-Amino-acetoacetate in the cytosol. L-Threonine:NAD+ oxidoreductase (EC 1.1.1.103), encoded by bin59.fa_assembly.RAST.CDS.609.
- Glycine + H+ + Succinyl-CoA => CoA + CO2 + 5-Aminolevulinate in the cytosol. Succinyl-CoA:glycine C-succinyl-transferase(decarboxylating) (EC 2.3.1.37), no gene assigned.
- NAD + Choline <=> NADH + H+ + Betaine aldehyde in the cytosol. choline dehydrogenase (EC 1.1.1.1), encoded by bin59.fa_assembly.RAST.CDS.1798_mRNA and bin59.fa_assembly.RAST.CDS.1798.
- ATP + L-Aspartate => 4-Phospho-L-aspartate + ADP in the cytosol. ATP:L-aspartate 4-phosphotransferase (EC 2.7.2.4), no gene assigned.
- NADPH + H+ + 4-Phospho-L-aspartate => NADP + Phosphate + L-Aspartate4-semialdehyde in the cytosol. L-Aspartate-4-semialdehyde:NADP+ oxidoreductase (phosphorylating) (EC 1.2.1.11), no gene assigned.
- L-Threonine => NH3 + 2-Oxobutyrate in the cytosol. L-threonine ammonia-lyase (2-oxobutanoate-forming) (EC 4.3.1.19), no gene assigned.
- H2O + L-Cysteine => L-Serine + H+ + H2S in the cytosol. L-serine hydro-lyase (adding hydrogen sulfide, L-cysteine-forming) (EC 4.2.1.22), no gene assigned.